One subsystem of AGORA2 Escherichia coli KTE15, a genome-scale metabolic model of Escherichia coli KTE15, version 2.01: 4 reactions and 2 genes.

- Coniferaldehyde + H2O + NADP+ <=> Ferulate + 2 H+ + NADPH in the cytosol. Coniferyl aldehyde:NADP oxidoreductase, encoded by WCU_RS18645 or WP_001313766.1.
- Coniferaldehyde + H2O + NAD+ <=> Ferulate + 2 H+ + NADH in the cytosol. Coniferyl aldehyde:NAD oxidoreductase, encoded by WP_001313766.1 or WCU_RS18645.
- H2O + NADP+ + Sinapaldehyde <=> 2 H+ + NADPH + Sinapate in the cytosol. sinapoyl aldehyde:NADP oxidoreductase, encoded by WP_001313766.1 or WCU_RS18645.
- H2O + NAD+ + Sinapaldehyde <=> 2 H+ + NADH + Sinapate in the cytosol. sinapoyl aldehyde:NAD oxidoreductase, encoded by WCU_RS18645 or WP_001313766.1.

Genes: WCU_RS18645, WP_001313766.1

Subsystem: Phenylpropanoid biosynthesis